# Microbial metabolism in diverse environments - Culex quinquefasciatus (southern house mosquito)
KEGG pathway cqu01120
Organism: Culex quinquefasciatus (southern house mosquito) (Eukaryotes > Animals > Insects > Diptera)
The steps and any description are KEGG's general ones. This genome's genes are matched to them by orthology.
Class: Pathway map

Pentose phosphate pathway, non-oxidative phase, fructose-6P => ribose-5P (module M00007, complete in this genome):
Step 1: D-Fructose 6-phosphate + D-Glyceraldehyde 3-phosphate <=> D-Erythrose 4-phosphate + D-Xylulose 5-phosphate (R01067, EC 2.2.1.1). Catalysed by transketolase: CpipJ_CPIJ000718, CpipJ_CPIJ008203.
Step 2: D-Erythrose 4-phosphate + D-Fructose 6-phosphate <=> Sedoheptulose 7-phosphate + D-Glyceraldehyde 3-phosphate. Sedoheptulose 7-phosphate + D-Glyceraldehyde 3-phosphate <=> D-Erythrose 4-phosphate + D-Fructose 6-phosphate (R08575, EC 2.2.1.2). Catalysed by transaldolase: CpipJ_CPIJ010683.
Step 3: Sedoheptulose 7-phosphate + D-Glyceraldehyde 3-phosphate <=> D-Ribose 5-phosphate + D-Xylulose 5-phosphate (R01641, EC 2.2.1.1). Catalysed by transketolase: CpipJ_CPIJ000718, CpipJ_CPIJ008203.
Step 4: D-Xylulose 5-phosphate <=> D-Ribulose 5-phosphate. D-Ribulose 5-phosphate <=> D-Xylulose 5-phosphate (R01529, EC 5.1.3.1). Catalysed by ribulose-phosphate 3-epimerase: CpipJ_CPIJ010817.
Step 5: D-Ribulose 5-phosphate <=> D-Ribose 5-phosphate. D-Ribose 5-phosphate <=> D-Ribulose 5-phosphate (R01056, EC 5.3.1.6). Catalysed by ribose 5-phosphate isomerase A: CpipJ_CPIJ004258.

Pentose phosphate pathway (Pentose phosphate cycle) (module M00004, partly present):
Step 1: beta-D-Glucose 6-phosphate <=> D-Glucono-1,5-lactone 6-phosphate. beta-D-Glucose 6-phosphate + NADP+ <=> D-Glucono-1,5-lactone 6-phosphate + NADPH + H+ (R02736, EC 1.1.1.363, 1.1.1.49). Catalysed by glucose-6-phosphate 1-dehydrogenase: CpipJ_CPIJ006761. Alternatively: beta-D-Glucose 6-phosphate + NAD+ <=> D-Glucono-1,5-lactone 6-phosphate + NADH + H+ (R10907, EC 1.1.1.363). Catalysed by glucose-6-phosphate 1-dehydrogenase: CpipJ_CPIJ006761.
Step 2: D-Glucono-1,5-lactone 6-phosphate <=> 6-Phospho-D-gluconate. Reaction R02035. No gene is listed for this step.
Step 3: 6-Phospho-D-gluconate <=> D-Ribulose 5-phosphate. 6-Phospho-D-gluconate + NADP+ <=> D-Ribulose 5-phosphate + CO2 + NADPH + H+ (R01528, EC 1.1.1.44). Catalysed by 6-phosphogluconate dehydrogenase: CpipJ_CPIJ001316, CpipJ_CPIJ008427, CpipJ_CPIJ012165, CpipJ_CPIJ019262. Alternatively: 6-Phospho-D-gluconate + NAD+ <=> D-Ribulose 5-phosphate + CO2 + NADH + H+ (R10221, EC 1.1.1.343). Catalysed by 6-phosphogluconate dehydrogenase: CpipJ_CPIJ001316, CpipJ_CPIJ008427, CpipJ_CPIJ012165, CpipJ_CPIJ019262.
Step 4: D-Ribulose 5-phosphate <=> D-Xylulose 5-phosphate. Reaction R01529 (CpipJ_CPIJ010817), as in step 4 of module M00007.
Step 5: From the product of step 3: D-Ribulose 5-phosphate <=> D-Ribose 5-phosphate. Reaction R01056 (CpipJ_CPIJ004258), as in step 5 of module M00007.
Step 6: D-Ribose 5-phosphate + D-Xylulose 5-phosphate <=> Sedoheptulose 7-phosphate + D-Glyceraldehyde 3-phosphate. Reaction R01641 (CpipJ_CPIJ000718, CpipJ_CPIJ008203), as in step 3 of module M00007.
Step 7: Sedoheptulose 7-phosphate + D-Glyceraldehyde 3-phosphate <=> D-Erythrose 4-phosphate + D-Fructose 6-phosphate. Reaction R08575 (CpipJ_CPIJ010683), as in step 2 of module M00007.
Step 8: D-Erythrose 4-phosphate + D-Xylulose 5-phosphate <=> D-Fructose 6-phosphate + D-Glyceraldehyde 3-phosphate. Reaction R01067 (CpipJ_CPIJ000718, CpipJ_CPIJ008203), as in step 1 of module M00007.
Step 9: D-Fructose 6-phosphate <=> alpha-D-Glucose 6-phosphate. alpha-D-Glucose 6-phosphate <=> D-Fructose 6-phosphate (R13199, EC 5.3.1.9). Catalysed by glucose-6-phosphate isomerase: CpipJ_CPIJ006486, CpipJ_CPIJ017610, CpipJ_CPIJ019565.
Step 10: alpha-D-Glucose 6-phosphate <=> beta-D-Glucose 6-phosphate (R02739, EC 5.1.3.15, 5.3.1.9). Catalysed by glucose-6-phosphate 1-epimerase: CpipJ_CPIJ001900; glucose-6-phosphate isomerase: CpipJ_CPIJ006486, CpipJ_CPIJ017610, CpipJ_CPIJ019565.

Reductive pentose phosphate cycle (Calvin cycle) (module M00165, partly present):
Step 1: CO2 + D-Ribulose 1,5-bisphosphate <=> 3-Phospho-D-glycerate. Reaction R00024. No gene is listed for this step.
Step 2: 3-Phospho-D-glycerate <=> 3-Phospho-D-glyceroyl phosphate. ATP + 3-Phospho-D-glycerate <=> ADP + 3-Phospho-D-glyceroyl phosphate (R01512, EC 2.7.2.3). Catalysed by phosphoglycerate kinase: CpipJ_CPIJ009280.
Step 3: 3-Phospho-D-glyceroyl phosphate <=> D-Glyceraldehyde 3-phosphate. D-Glyceraldehyde 3-phosphate + Orthophosphate + NAD+ <=> 3-Phospho-D-glyceroyl phosphate + NADH + H+ (R01061, EC 1.2.1.12). Catalysed by glyceraldehyde 3-phosphate dehydrogenase (phosphorylating): CpipJ_CPIJ005597.
Step 4: D-Glyceraldehyde 3-phosphate <=> Glycerone phosphate (R01015, EC 5.3.1.1). Catalysed by triosephosphate isomerase (TIM): CpipJ_CPIJ002354.
Step 5: D-Glyceraldehyde 3-phosphate + Glycerone phosphate <=> D-Fructose 1,6-bisphosphate. D-Fructose 1,6-bisphosphate <=> Glycerone phosphate + D-Glyceraldehyde 3-phosphate (R01068, EC 4.1.2.13). Catalysed by fructose-bisphosphate aldolase, class I: CpipJ_CPIJ009571.
Step 6: D-Fructose 1,6-bisphosphate <=> D-Fructose 6-phosphate. D-Fructose 1,6-bisphosphate + H2O <=> D-Fructose 6-phosphate + Orthophosphate (R00762, EC 3.1.3.11). Catalysed by fructose-1,6-bisphosphatase I: CpipJ_CPIJ010409.
Step 7: D-Fructose 6-phosphate + D-Glyceraldehyde 3-phosphate <=> D-Erythrose 4-phosphate + D-Xylulose 5-phosphate. Reaction R01067 (CpipJ_CPIJ000718, CpipJ_CPIJ008203), as in step 1 of module M00007.
Step 8: D-Erythrose 4-phosphate + Glycerone phosphate <=> Sedoheptulose 1,7-bisphosphate. Sedoheptulose 1,7-bisphosphate <=> Glycerone phosphate + D-Erythrose 4-phosphate (R01829, EC 4.1.2.13). Catalysed by fructose-bisphosphate aldolase, class I: CpipJ_CPIJ009571.
Step 9: From the product of step 7: D-Erythrose 4-phosphate + D-Fructose 6-phosphate <=> Sedoheptulose 7-phosphate + D-Glyceraldehyde 3-phosphate. Reaction R08575 (CpipJ_CPIJ010683), as in step 2 of module M00007.
Step 10: From the product of step 8: Sedoheptulose 1,7-bisphosphate <=> Sedoheptulose 7-phosphate. Reaction R01845. No gene is listed for this step.
Step 11: Sedoheptulose 7-phosphate + D-Glyceraldehyde 3-phosphate <=> D-Ribose 5-phosphate + D-Xylulose 5-phosphate. Reaction R01641 (CpipJ_CPIJ000718, CpipJ_CPIJ008203), as in step 3 of module M00007.
Step 12: D-Ribose 5-phosphate <=> D-Ribulose 5-phosphate. Reaction R01056 (CpipJ_CPIJ004258), as in step 5 of module M00007.
Step 13: From the product of step 11: D-Xylulose 5-phosphate <=> D-Ribulose 5-phosphate. Reaction R01529 (CpipJ_CPIJ010817), as in step 4 of module M00007.
Step 14: D-Ribulose 5-phosphate <=> D-Ribulose 1,5-bisphosphate. Reaction R01523. No gene is listed for this step.

Further reactions:
- Acetyl-CoA <=> Malonyl-CoA. ATP + Acetyl-CoA + HCO3- <=> ADP + Orthophosphate + Malonyl-CoA (R00742, EC 6.4.1.2). Catalysed by acetyl-CoA carboxylase / biotin carboxylase 1: CpipJ_CPIJ005524.
- 3-Hydroxypropionyl-CoA <=> Propenoyl-CoA. 3-Hydroxypropionyl-CoA <=> Propenoyl-CoA + H2O (R03045, EC 4.2.1.17). Catalysed by enoyl-CoA hydratase: CpipJ_CPIJ006455, CpipJ_CPIJ014621; enoyl-CoA hydratase / long-chain 3-hydroxyacyl-CoA dehydrogenase: CpipJ_CPIJ020263.
- Succinate <=> Fumarate. Quinone + Succinate <=> Hydroquinone + Fumarate (R02164, EC 1.3.5.1). Catalysed by succinate dehydrogenase (ubiquinone) flavoprotein subunit: CpipJ_CPIJ006167; succinate dehydrogenase (ubiquinone) iron-sulfur subunit: CpipJ_CPIJ017679; succinate dehydrogenase (ubiquinone) cytochrome b560 subunit: CpipJ_CPIJ011179; succinate dehydrogenase (ubiquinone) membrane anchor subunit: CpipJ_CPIJ003756, CpipJ_CPIJ004125.
- Fumarate <=> (S)-Malate. (S)-Malate <=> Fumarate + H2O (R01082, EC 4.2.1.2). Catalysed by fumarate hydratase, class II: CpipJ_CPIJ008384.
- Crotonoyl-CoA <=> (S)-3-Hydroxybutanoyl-CoA. (S)-3-Hydroxybutanoyl-CoA <=> Crotonoyl-CoA + H2O (R03026, EC 4.2.1.17). Catalysed by enoyl-CoA hydratase: CpipJ_CPIJ006455, CpipJ_CPIJ014621; enoyl-CoA hydratase / long-chain 3-hydroxyacyl-CoA dehydrogenase: CpipJ_CPIJ020263.
- (S)-3-Hydroxybutanoyl-CoA <=> Acetoacetyl-CoA. (S)-3-Hydroxybutanoyl-CoA + NAD+ <=> Acetoacetyl-CoA + NADH + H+ (R01975, EC 1.1.1.35). Catalysed by 3-hydroxyacyl-CoA dehydrogenase: CpipJ_CPIJ006478, CpipJ_CPIJ006479, CpipJ_CPIJ016777, CpipJ_CPIJ016778.
- Acetoacetyl-CoA <=> Acetyl-CoA. 2 Acetyl-CoA <=> CoA + Acetoacetyl-CoA (R00238, EC 2.3.1.9). Catalysed by acetyl-CoA C-acetyltransferase: CpipJ_CPIJ015227, CpipJ_CPIJ015618, CpipJ_CPIJ019232.
- Pyruvate <=> Oxaloacetate. ATP + Pyruvate + HCO3- <=> ADP + Orthophosphate + Oxaloacetate (R00344, EC 6.4.1.1). Catalysed by pyruvate carboxylase: CpipJ_CPIJ002514.
- Oxaloacetate <=> (S)-Malate. (S)-Malate + NAD+ <=> Oxaloacetate + NADH + H+ (R00342, EC 1.1.1.37). Catalysed by malate dehydrogenase: CpipJ_CPIJ002460; malate dehydrogenase: CpipJ_CPIJ003657, CpipJ_CPIJ008366, CpipJ_CPIJ013869.
- 2-Oxoglutarate <=> Isocitrate. Isocitrate + NADP+ <=> 2-Oxoglutarate + CO2 + NADPH + H+ (R00267, EC 1.1.1.42). Catalysed by isocitrate dehydrogenase: CpipJ_CPIJ000337, CpipJ_CPIJ003304.
- Isocitrate <=> cis-Aconitate. Isocitrate <=> cis-Aconitate + H2O (R01900, EC 4.2.1.3). Catalysed by aconitate hydratase: CpipJ_CPIJ002118.
- cis-Aconitate <=> Citrate. Citrate <=> cis-Aconitate + H2O (R01325, EC 4.2.1.3). Catalysed by aconitate hydratase: CpipJ_CPIJ002118.
- Citrate <=> Acetyl-CoA. ATP + Citrate + CoA <=> ADP + Orthophosphate + Acetyl-CoA + Oxaloacetate (R00352, EC 2.3.3.8). Catalysed by ATP citrate (pro-S)-lyase: CpipJ_CPIJ000859.
- Oxaloacetate + Acetyl-CoA <=> Citrate. Citrate + CoA <=> Acetyl-CoA + H2O + Oxaloacetate (R00351, EC 2.3.3.1). Catalysed by citrate synthase: CpipJ_CPIJ010291, CpipJ_CPIJ019861.
- Isocitrate <=> Oxalosuccinate. Isocitrate + NADP+ <=> Oxalosuccinate + NADPH + H+ (R01899, EC 1.1.1.42). Catalysed by isocitrate dehydrogenase: CpipJ_CPIJ000337, CpipJ_CPIJ003304.
- Oxalosuccinate <=> 2-Oxoglutarate. Oxalosuccinate <=> 2-Oxoglutarate + CO2 (R00268, EC 1.1.1.42). Catalysed by isocitrate dehydrogenase: CpipJ_CPIJ000337, CpipJ_CPIJ003304.
- 2-Oxoglutarate <=> L-Glutamate. L-Glutamate + NADP+ + H2O <=> 2-Oxoglutarate + Ammonia + NADPH + H+ (R00248, EC 1.4.1.3). Catalysed by glutamate dehydrogenase (NAD(P)+): CpipJ_CPIJ008658, CpipJ_CPIJ014605.
- Glutaryl-CoA <=> Crotonoyl-CoA. Glutaryl-CoA + Electron-transferring flavoprotein <=> Crotonoyl-CoA + Reduced electron-transferring flavoprotein + CO2 (R02488, EC 1.3.8.6). Catalysed by glutaryl-CoA dehydrogenase: CpipJ_CPIJ000375.
- Glycine <=> L-Serine. 5,10-Methylenetetrahydrofolate + Glycine + H2O <=> Tetrahydrofolate + L-Serine (R00945, EC 2.1.2.1). Catalysed by glycine hydroxymethyltransferase: CpipJ_CPIJ012332.
- L-Serine <=> Hydroxypyruvate. L-Serine + Glyoxylate <=> Hydroxypyruvate + Glycine (R00588, EC 2.6.1.45). Catalysed by alanine-glyoxylate transaminase / serine-glyoxylate transaminase / serine-pyruvate transaminase: CpipJ_CPIJ002835, CpipJ_CPIJ012673.
- Hydroxypyruvate <=> D-Glycerate. D-Glycerate + NAD+ <=> Hydroxypyruvate + NADH + H+ (R01388, EC 1.1.1.81). Catalysed by glyoxylate/hydroxypyruvate reductase: CpipJ_CPIJ001195, CpipJ_CPIJ015671.
- D-Glycerate <=> 2-Phospho-D-glycerate. D-Glycerate + ATP <=> 2-Phospho-D-glycerate + ADP (R08572, EC 2.7.1.165). Catalysed by glycerate 2-kinase: CpipJ_CPIJ004803.
- 2-Phospho-D-glycerate <=> Phosphoenolpyruvate. 2-Phospho-D-glycerate <=> Phosphoenolpyruvate + H2O (R00658, EC 4.2.1.11). Catalysed by enolase 1/2/3: CpipJ_CPIJ000948, CpipJ_CPIJ004310, CpipJ_CPIJ005519, CpipJ_CPIJ011702, CpipJ_CPIJ014931, CpipJ_CPIJ019528.
- 5-Carboxy-2-pentenoyl-CoA <=> (3S)-3-Hydroxyadipyl-CoA. 5-Carboxy-2-pentenoyl-CoA + H2O <=> (3S)-3-Hydroxyadipyl-CoA (R06942, EC 4.2.1.17). Catalysed by enoyl-CoA hydratase: CpipJ_CPIJ006455, CpipJ_CPIJ014621; enoyl-CoA hydratase / long-chain 3-hydroxyacyl-CoA dehydrogenase: CpipJ_CPIJ020263.
- (3S)-3-Hydroxyadipyl-CoA <=> 3-Oxoadipyl-CoA. (3S)-3-Hydroxyadipyl-CoA + NAD+ <=> 3-Oxoadipyl-CoA + NADH + H+ (R06941, EC 1.1.1.35). Catalysed by 3-hydroxyacyl-CoA dehydrogenase: CpipJ_CPIJ006478, CpipJ_CPIJ006479, CpipJ_CPIJ016777, CpipJ_CPIJ016778.
- Oxaloacetate <=> L-Aspartate. L-Aspartate + 2-Oxoglutarate <=> Oxaloacetate + L-Glutamate (R00355, EC 2.6.1.1). Catalysed by aspartate aminotransferase, cytoplasmic: CpipJ_CPIJ007651; aspartate aminotransferase, mitochondrial: CpipJ_CPIJ006613.
- Pyruvate <=> L-Alanine. L-Alanine + 2-Oxoglutarate <=> Pyruvate + L-Glutamate (R00258, EC 2.6.1.2). Catalysed by alanine transaminase: CpipJ_CPIJ014256, CpipJ_CPIJ017506.
- Acetate <=> Acetyl-CoA. ATP + Acetate + CoA <=> AMP + Diphosphate + Acetyl-CoA (R00235, EC 6.2.1.1). Catalysed by acetyl-CoA synthetase: CpipJ_CPIJ016639.
- Formate + Tetrahydrofolate <=> 10-Formyltetrahydrofolate. Tetrahydrofolate + Formate + ATP <=> ADP + Orthophosphate + 10-Formyltetrahydrofolate (R00943, EC 6.3.4.3). Catalysed by methylenetetrahydrofolate dehydrogenase (NADP+) / methenyltetrahydrofolate cyclohydrolase / formyltetrahydrofolate synthetase: CpipJ_CPIJ014099.
- 10-Formyltetrahydrofolate <=> 5,10-Methenyltetrahydrofolate. 5,10-Methenyltetrahydrofolate + H2O <=> 10-Formyltetrahydrofolate + H+ (R01655, EC 3.5.4.9). Catalysed by methylenetetrahydrofolate dehydrogenase (NADP+) / methenyltetrahydrofolate cyclohydrolase / formyltetrahydrofolate synthetase: CpipJ_CPIJ014099.
- 5,10-Methenyltetrahydrofolate <=> 5,10-Methylenetetrahydrofolate. 5,10-Methylenetetrahydrofolate + NADP+ <=> 5,10-Methenyltetrahydrofolate + NADPH (R01220, EC 1.5.1.5). Catalysed by methylenetetrahydrofolate dehydrogenase (NADP+) / methenyltetrahydrofolate cyclohydrolase / formyltetrahydrofolate synthetase: CpipJ_CPIJ014099.
- (2R)-3-Sulfolactate <=> 3-Sulfopyruvate. (2R)-3-Sulfolactate + NAD+ <=> 3-Sulfopyruvate + NADH + H+ (R07136, EC 1.1.1.37). Catalysed by malate dehydrogenase: CpipJ_CPIJ002460; malate dehydrogenase: CpipJ_CPIJ003657, CpipJ_CPIJ008366, CpipJ_CPIJ013869.
- 3-Oxopropanoate <=> Acetyl-CoA. 3-Oxopropanoate + CoA + NAD+ <=> Acetyl-CoA + CO2 + NADH + H+ (R00705, EC 1.2.1.18, 1.2.1.27). Catalysed by malonate-semialdehyde dehydrogenase (acetylating) / methylmalonate-semialdehyde dehydrogenase: CpipJ_CPIJ009984.
- 3-Oxopropanoate <=> Acetyl-CoA. 3-Oxopropanoate + CoA + NADP+ <=> Acetyl-CoA + CO2 + NADPH + H+ (R00706, EC 1.2.1.18). Catalysed by malonate-semialdehyde dehydrogenase (acetylating) / methylmalonate-semialdehyde dehydrogenase: CpipJ_CPIJ009984.
- Glycerone <=> Glycerone phosphate. ATP + Glycerone <=> ADP + Glycerone phosphate (R01011, EC 2.7.1.29). Catalysed by triose/dihydroxyacetone kinase / FAD-AMP lyase (cyclizing): CpipJ_CPIJ006434, CpipJ_CPIJ016133.
- D-Fructose 6-phosphate <=> D-Fructose 1,6-bisphosphate. ATP + D-Fructose 6-phosphate <=> ADP + D-Fructose 1,6-bisphosphate (R00756, EC 2.7.1.11). Catalysed by 6-phosphofructokinase 1: CpipJ_CPIJ008591.
- (S)-Malate <=> Pyruvate + CO2. (S)-Malate + NADP+ <=> Pyruvate + CO2 + NADPH + H+ (R00216, EC 1.1.1.40). Catalysed by malate dehydrogenase (oxaloacetate-decarboxylating)(NADP+): CpipJ_CPIJ009607, CpipJ_CPIJ009608, CpipJ_CPIJ012341.
- Sulfate <=> Adenylyl sulfate. ATP + Sulfate <=> Diphosphate + Adenylyl sulfate (R00529, EC 2.7.7.4). Catalysed by 3'-phosphoadenosine 5'-phosphosulfate synthase: CpipJ_CPIJ006069.
- Adenylyl sulfate <=> 3'-Phosphoadenylyl sulfate. ATP + Adenylyl sulfate <=> ADP + 3'-Phosphoadenylyl sulfate (R00509, EC 2.7.1.25). Catalysed by 3'-phosphoadenosine 5'-phosphosulfate synthase: CpipJ_CPIJ006069.
- Acetaldehyde <=> Acetate. Acetaldehyde + NAD+ + H2O <=> Acetate + NADH + H+ (R00710, EC 1.2.1.3). Catalysed by aldehyde dehydrogenase (NAD+): CpipJ_CPIJ003432, CpipJ_CPIJ007198, CpipJ_CPIJ014581; aldehyde dehydrogenase family 7 member A1: CpipJ_CPIJ009438.
- Acetaldehyde <=> Acetate. Acetaldehyde + NADP+ + H2O <=> Acetate + NADPH + H+ (R00711, EC 1.2.1.5). Catalysed by aldehyde dehydrogenase (NAD(P)+): CpipJ_CPIJ002285, CpipJ_CPIJ002286.
- Glycolate <=> Glyoxylate. Glycolate + NADP+ <=> Glyoxylate + NADPH + H+ (R00465, EC 1.1.1.79). Catalysed by glyoxylate/hydroxypyruvate reductase: CpipJ_CPIJ001195, CpipJ_CPIJ015671.
- Glycolate <=> Glyoxylate. Glycolate + Oxygen <=> Glyoxylate + Hydrogen peroxide (R00475, EC 1.1.3.15). Catalysed by (S)-2-hydroxy-acid oxidase: CpipJ_CPIJ013711, CpipJ_CPIJ013713, CpipJ_CPIJ013714.
- 3-Hydroxypropanoate <=> 3-Oxopropanoate. 3-Hydroxypropanoate + NAD+ <=> 3-Oxopropanoate + NADH + H+ (R01608, EC 1.1.1.59). Catalysed by 3-hydroxyisobutyrate/3-hydroxypropionate dehydrogenase: CpipJ_CPIJ015209.
- Succinate <=> Succinyl-CoA. ITP + Succinate + CoA <=> IDP + Orthophosphate + Succinyl-CoA (R00727, EC 6.2.1.4). Catalysed by succinyl-CoA synthetase alpha subunit: CpipJ_CPIJ018673; succinyl-CoA synthetase beta subunit: CpipJ_CPIJ005779, CpipJ_CPIJ006157.
- Fumarate + Acetoacetate <=> 4-Fumarylacetoacetate. Acetoacetate + Fumarate <=> 4-Fumarylacetoacetate + H2O (R01364, EC 3.7.1.2). Catalysed by fumarylacetoacetase: CpipJ_CPIJ018102.
- (S)-Malate <=> Glyoxylate. (S)-Malate + CoA <=> Acetyl-CoA + H2O + Glyoxylate (R00472, EC 2.3.3.9). Catalysed by malate synthase: CpipJ_CPIJ000005.
- Pyruvate <=> Phosphoenolpyruvate. ATP + Pyruvate <=> ADP + Phosphoenolpyruvate (R00200, EC 2.7.1.40). Catalysed by pyruvate kinase: CpipJ_CPIJ008289.
- Pyruvate <=> Acetyl-CoA. Pyruvate + CoA + NAD+ <=> Acetyl-CoA + CO2 + NADH + H+ (R00209, EC 1.2.1.104). Catalysed by pyruvate dehydrogenase E1 component subunit alpha: CpipJ_CPIJ001456, CpipJ_CPIJ004390, CpipJ_CPIJ014889; pyruvate dehydrogenase E1 component subunit beta: CpipJ_CPIJ016430; dihydrolipoyl dehydrogenase: CpipJ_CPIJ013983, CpipJ_CPIJ019726; pyruvate dehydrogenase E2 component (dihydrolipoyllysine-residue acetyltransferase): CpipJ_CPIJ014073, CpipJ_CPIJ016647.
- Succinate semialdehyde <=> Succinate. Succinate semialdehyde + NAD+ + H2O <=> Succinate + NADH + H+ (R00713, EC 1.2.1.24). Catalysed by succinate-semialdehyde dehydrogenase: CpipJ_CPIJ003309.
- Oxaloacetate <=> Phosphoenolpyruvate. GTP + Oxaloacetate <=> GDP + Phosphoenolpyruvate + CO2 (R00431, EC 4.1.1.32). Catalysed by phosphoenolpyruvate carboxykinase (GTP): CpipJ_CPIJ010515, CpipJ_CPIJ010516, CpipJ_CPIJ010518.
- Oxaloacetate <=> Phosphoenolpyruvate. ITP + Oxaloacetate <=> IDP + Phosphoenolpyruvate + CO2 (R00726, EC 4.1.1.32). Catalysed by phosphoenolpyruvate carboxykinase (GTP): CpipJ_CPIJ010515, CpipJ_CPIJ010516, CpipJ_CPIJ010518.
- L-Glutamate <=> L-Glutamine. 2 L-Glutamate + NAD+ <=> L-Glutamine + 2-Oxoglutarate + NADH + H+ (R00093, EC 1.4.1.14). Catalysed by glutamate synthase (NADH): CpipJ_CPIJ007345.
- L-Glutamate <=> 2-Oxoglutarate. L-Glutamate + NAD+ + H2O <=> 2-Oxoglutarate + Ammonia + NADH + H+ (R00243, EC 1.4.1.3). Catalysed by glutamate dehydrogenase (NAD(P)+): CpipJ_CPIJ008658, CpipJ_CPIJ014605.
- 2-Oxoglutarate <=> Succinyl-CoA. 2-Oxoglutarate + CoA + NAD+ <=> Succinyl-CoA + CO2 + NADH + H+ (R08549, EC 1.2.1.105). Catalysed by 2-oxoglutarate dehydrogenase E1 component: CpipJ_CPIJ007338; dihydrolipoyl dehydrogenase: CpipJ_CPIJ013983, CpipJ_CPIJ019726; 2-oxoglutarate dehydrogenase E2 component (dihydrolipoamide succinyltransferase): CpipJ_CPIJ004049.
- L-Glutamate <=> 4-Aminobutanoate. L-Glutamate <=> 4-Aminobutanoate + CO2 (R00261, EC 4.1.1.15). Catalysed by glutamate decarboxylase: CpipJ_CPIJ018101.
- 4-Aminobutanoate <=> Succinate semialdehyde. 4-Aminobutanoate + 2-Oxoglutarate <=> Succinate semialdehyde + L-Glutamate (R01648, EC 2.6.1.19). Catalysed by 4-aminobutyrate aminotransferase / (S)-3-amino-2-methylpropionate transaminase: CpipJ_CPIJ008729.
- L-Glutamate <=> L-Glutamyl-tRNA(Glu). tRNA(Glu) + L-Glutamate + ATP <=> L-Glutamyl-tRNA(Glu) + Diphosphate + AMP (R05578, EC 6.1.1.17). Catalysed by bifunctional glutamyl/prolyl-tRNA synthetase: CpipJ_CPIJ003900, CpipJ_CPIJ016709.
- 5-Aminolevulinate <=> Porphobilinogen. 2 5-Aminolevulinate <=> Porphobilinogen + 2 H2O (R00036, EC 4.2.1.24). Catalysed by porphobilinogen synthase: CpipJ_CPIJ006003.
- Porphobilinogen <=> Hydroxymethylbilane. 4 Porphobilinogen + H2O <=> Hydroxymethylbilane + 4 Ammonia (R00084, EC 2.5.1.61). Catalysed by hydroxymethylbilane synthase: CpipJ_CPIJ007989.
- Hydroxymethylbilane <=> Uroporphyrinogen III. Hydroxymethylbilane <=> Uroporphyrinogen III + H2O (R03165, EC 4.2.1.75). Catalysed by uroporphyrinogen-III synthase: CpipJ_CPIJ002599.
- Isocitrate <=> 2-Oxoglutarate. Isocitrate + NAD+ <=> 2-Oxoglutarate + CO2 + NADH + H+ (R00709, EC 1.1.1.41). Catalysed by isocitrate dehydrogenase (NAD+): CpipJ_CPIJ002859, CpipJ_CPIJ009491.
- 3-Phospho-D-glycerate <=> 3-Phosphonooxypyruvate. 3-Phospho-D-glycerate + NAD+ <=> 3-Phosphonooxypyruvate + NADH + H+ (R01513, EC 1.1.1.95). Catalysed by D-3-phosphoglycerate dehydrogenase / 2-oxoglutarate reductase: CpipJ_CPIJ009262.
- D-Ribose 5-phosphate <=> 5-Phospho-alpha-D-ribose 1-diphosphate. ATP + D-Ribose 5-phosphate <=> AMP + 5-Phospho-alpha-D-ribose 1-diphosphate (R01049, EC 2.7.6.1). Catalysed by ribose-phosphate pyrophosphokinase: CpipJ_CPIJ004528.
- L-2-Aminoadipate 6-semialdehyde <=> L-2-Aminoadipate. L-2-Aminoadipate 6-semialdehyde + NAD+ + H2O <=> L-2-Aminoadipate + NADH + H+ (R03102, EC 1.2.1.31). Catalysed by aldehyde dehydrogenase family 7 member A1: CpipJ_CPIJ009438.
- L-2-Aminoadipate 6-semialdehyde <=> L-2-Aminoadipate. L-2-Aminoadipate 6-semialdehyde + NADP+ + H2O <=> L-2-Aminoadipate + NADPH + H+ (R03103, EC 1.2.1.31). Catalysed by aldehyde dehydrogenase family 7 member A1: CpipJ_CPIJ009438.
- L-Serine <=> 5,10-Methylenetetrahydromethanopterin. L-Serine + 5,6,7,8-Tetrahydromethanopterin <=> 5,10-Methylenetetrahydromethanopterin + Glycine + H2O (R09099, EC 2.1.2.1). Catalysed by glycine hydroxymethyltransferase: CpipJ_CPIJ012332.
- 2-Phospho-D-glycerate <=> 3-Phospho-D-glycerate (R01518, EC 5.4.2.11). Catalysed by 2,3-bisphosphoglycerate-dependent phosphoglycerate mutase: CpipJ_CPIJ013094, CpipJ_CPIJ014577.
- alpha-D-Glucose 6-phosphate <=> beta-D-Fructose 6-phosphate (R02740, EC 5.3.1.9). Catalysed by glucose-6-phosphate isomerase: CpipJ_CPIJ006486, CpipJ_CPIJ017610, CpipJ_CPIJ019565.
- Homogentisate <=> 4-Maleylacetoacetate. Homogentisate + Oxygen <=> 4-Maleylacetoacetate (R02519, EC 1.13.11.5). Catalysed by homogentisate 1,2-dioxygenase: CpipJ_CPIJ000377.
- 4-Maleylacetoacetate <=> 4-Fumarylacetoacetate (R03181, EC 5.2.1.2). Catalysed by maleylacetoacetate isomerase: CpipJ_CPIJ009709.
- 3-Fumarylpyruvate <=> Fumarate + Pyruvate. 3-Fumarylpyruvate + H2O <=> Fumarate + Pyruvate (R01085, EC 3.7.1.5). Catalysed by acylpyruvate hydrolase: CpipJ_CPIJ017110.
- S-(Hydroxymethyl)glutathione <=> S-Formylglutathione. S-(Hydroxymethyl)glutathione + NAD+ <=> S-Formylglutathione + NADH + H+ (R06983, EC 1.1.1.284). Catalysed by S-(hydroxymethyl)glutathione dehydrogenase / alcohol dehydrogenase: CpipJ_CPIJ008783.
- Xanthine <=> Urate. Xanthine + NAD+ + H2O <=> Urate + NADH + H+ (R02103, EC 1.17.1.4). Catalysed by xanthine dehydrogenase/oxidase: CpipJ_CPIJ004121, CpipJ_CPIJ004365, CpipJ_CPIJ013919, CpipJ_CPIJ013920, CpipJ_CPIJ013921, CpipJ_CPIJ013922, CpipJ_CPIJ013934, CpipJ_CPIJ016888, CpipJ_CPIJ016889, CpipJ_CPIJ017835, CpipJ_CPIJ017836.
- Urate <=> 5-Hydroxyisourate. Urate + Oxygen + H2O <=> 5-Hydroxyisourate + Hydrogen peroxide (R02106, EC 1.7.3.3). Catalysed by urate oxidase: CpipJ_CPIJ003456.
- 5-Hydroxyisourate <=> 5-Hydroxy-2-oxo-4-ureido-2,5-dihydro-1H-imidazole-5-carboxylate. 5-Hydroxyisourate + H2O <=> 5-Hydroxy-2-oxo-4-ureido-2,5-dihydro-1H-imidazole-5-carboxylate (R06601, EC 3.5.2.17). Catalysed by 5-hydroxyisourate hydrolase: CpipJ_CPIJ014057.
- (S)-Allantoin <=> Allantoate. (S)-Allantoin + H2O <=> Allantoate (R02425, EC 3.5.2.5). Catalysed by allantoinase: CpipJ_CPIJ003807.
- Allantoate <=> (S)-Ureidoglycolate + Urea. Allantoate + H2O <=> (S)-Ureidoglycolate + Urea (R02422, EC 3.5.3.4). Catalysed by allantoicase: CpipJ_CPIJ012990.
- Ammonia <=> L-Glutamine. ATP + L-Glutamate + Ammonia <=> ADP + Orthophosphate + L-Glutamine (R00253, EC 6.3.1.2). Catalysed by glutamine synthetase: CpipJ_CPIJ003744, CpipJ_CPIJ010973.
- 1,3,7-Trimethyluric acid <=> 3,6,8-Trimethylallantoin. 1,3,7-Trimethyluric acid + Oxygen + 2 H2O <=> 3,6,8-Trimethylallantoin + CO2 + Hydrogen peroxide (R07981, EC 1.7.3.3). Catalysed by urate oxidase: CpipJ_CPIJ003456.
- 3'-Phosphoadenylyl sulfate <=> Adenylyl sulfate. 3'-Phosphoadenylyl sulfate + H2O <=> Adenylyl sulfate + Orthophosphate (R00508, EC 3.1.3.7). Catalysed by 3'(2'), 5'-bisphosphate nucleotidase: CpipJ_CPIJ003655; Golgi-resident PAP phosphatase: CpipJ_CPIJ003326.
- Sulfite <=> Sulfate. Sulfite + Oxygen + H2O <=> Sulfate + Hydrogen peroxide (R00533, EC 1.8.3.1). Catalysed by sulfite oxidase: CpipJ_CPIJ004455.
- Hydrogen sulfide <=> S-Sulfanylglutathione. Hydrogen sulfide + Glutathione + Quinone <=> S-Sulfanylglutathione + Hydroquinone (R11929, EC 1.8.5.8). Catalysed by eukaryotic sulfide quinone oxidoreductase: CpipJ_CPIJ004284.
- S-Sulfanylglutathione <=> Sulfite. S-Sulfanylglutathione + Oxygen + H2O <=> Glutathione + Sulfite (R08678, EC 1.13.11.18). Catalysed by sulfur dioxygenase: CpipJ_CPIJ017624.
- Methanethiol <=> Hydrogen sulfide. Methanethiol + Oxygen + H2O <=> Hydrogen sulfide + Formaldehyde + Hydrogen peroxide (R01851, EC 1.8.3.4). Catalysed by methanethiol oxidase: CpipJ_CPIJ013577.
- D-Glucose 1-phosphate <=> UDP-glucose. UTP + D-Glucose 1-phosphate <=> Diphosphate + UDP-glucose (R00289, EC 2.7.7.9). Catalysed by UTP--glucose-1-phosphate uridylyltransferase: CpipJ_CPIJ006068.
- UDP-glucose <=> UDP-glucuronate. UDP-glucose + H2O + 2 NAD+ <=> UDP-glucuronate + 2 NADH + 2 H+ (R00286, EC 1.1.1.22). Catalysed by UDPglucose 6-dehydrogenase: CpipJ_CPIJ002992.
- O-Phospho-L-serine <=> L-Serine. O-Phospho-L-serine + H2O <=> L-Serine + Orthophosphate (R00582, EC 3.1.3.3). Catalysed by phosphoserine phosphatase: CpipJ_CPIJ005707.
- Ethanol <=> Acetaldehyde. Ethanol + NADP+ <=> Acetaldehyde + NADPH + H+ (R00746, EC 1.1.1.2). Catalysed by alcohol dehydrogenase (NADP+): CpipJ_CPIJ003722.
- Ethanol <=> Acetaldehyde. Ethanol + NAD+ <=> Acetaldehyde + NADH + H+ (R00754, EC 1.1.1.1). Catalysed by S-(hydroxymethyl)glutathione dehydrogenase / alcohol dehydrogenase: CpipJ_CPIJ008783.
- D-Fructose <=> D-Fructose 1-phosphate. ATP + D-Fructose <=> ADP + D-Fructose 1-phosphate (R00866, EC 2.7.1.3). Catalysed by ketohexokinase: CpipJ_CPIJ012838.
- D-Fructose 1-phosphate <=> Glycerone phosphate. D-Fructose 1-phosphate <=> Glycerone phosphate + D-Glyceraldehyde (R02568, EC 4.1.2.13). Catalysed by fructose-bisphosphate aldolase, class I: CpipJ_CPIJ009571.
- alpha-D-Glucose <=> beta-D-Glucose (R01602, EC 5.1.3.3). Catalysed by aldose 1-epimerase: CpipJ_CPIJ001655.
- D-Glucono-1,5-lactone <=> D-Gluconic acid. D-Glucono-1,5-lactone + H2O <=> D-Gluconic acid (R01519, EC 3.1.1.17). Catalysed by gluconolactonase: CpipJ_CPIJ007125, CpipJ_CPIJ007230.
- beta-D-Glucose <=> beta-D-Glucose 6-phosphate. ATP + beta-D-Glucose <=> ADP + beta-D-Glucose 6-phosphate (R01600, EC 2.7.1.1). Catalysed by hexokinase: CpipJ_CPIJ008049, CpipJ_CPIJ017812.
- beta-D-Glucose <=> beta-D-Glucose 6-phosphate. beta-D-Glucose + ADP <=> beta-D-Glucose 6-phosphate + AMP (R09086, EC 2.7.1.147). Catalysed by ADP-dependent glucokinase: CpipJ_CPIJ016881.
- alpha-D-Glucose <=> alpha-D-Glucose 6-phosphate. ATP + alpha-D-Glucose <=> ADP + alpha-D-Glucose 6-phosphate (R01786, EC 2.7.1.1). Catalysed by hexokinase: CpipJ_CPIJ008049, CpipJ_CPIJ017812.
- alpha-D-Glucose <=> alpha-D-Glucose 6-phosphate. alpha-D-Glucose + ADP <=> alpha-D-Glucose 6-phosphate + AMP (R09085, EC 2.7.1.147). Catalysed by ADP-dependent glucokinase: CpipJ_CPIJ016881.
- D-Glucose 1-phosphate <=> alpha-D-Glucose 6-phosphate (R00959, EC 5.4.2.2). Catalysed by phosphoglucomutase: CpipJ_CPIJ005681; phosphoglucomutase / phosphopentomutase: CpipJ_CPIJ017045.
- Butanoyl-CoA <=> Crotonoyl-CoA. Butanoyl-CoA + FAD <=> FADH2 + Crotonoyl-CoA (R01175, EC 1.3.8.1). Catalysed by butyryl-CoA dehydrogenase: CpipJ_CPIJ010487, CpipJ_CPIJ011631, CpipJ_CPIJ011633.
- Benzoyl phosphate <=> Benzoate. Benzoyl phosphate + H2O <=> Benzoate + Orthophosphate (R01421, EC 3.6.1.7). Catalysed by acylphosphatase: CpipJ_CPIJ009370, CpipJ_CPIJ011780.
- Pyridoxamine <=> Pyridoxal. Pyridoxamine + H2O + Oxygen <=> Pyridoxal + Ammonia + Hydrogen peroxide (R01710, EC 1.4.3.5). Catalysed by pyridoxamine 5'-phosphate oxidase: CpipJ_CPIJ011877.
- Pyridoxine <=> Pyridoxal. Pyridoxine + Oxygen <=> Pyridoxal + Hydrogen peroxide (R01711, EC 1.4.3.5). Catalysed by pyridoxamine 5'-phosphate oxidase: CpipJ_CPIJ011877.
- L-Threonine <=> Glycine. L-Threonine <=> Glycine + Acetaldehyde (R00751, EC 4.1.2.48). Catalysed by threonine aldolase: CpipJ_CPIJ012034.
- (S)-Lactate <=> Pyruvate. (S)-Lactate + NAD+ <=> Pyruvate + NADH + H+ (R00703, EC 1.1.1.27). Catalysed by L-lactate dehydrogenase: CpipJ_CPIJ014454, CpipJ_CPIJ016131.
- epsilon-Caprolactone <=> 6-Hydroxyhexanoic acid. epsilon-Caprolactone + H2O <=> 6-Hydroxyhexanoic acid (R03751, EC 3.1.1.17). Catalysed by gluconolactonase: CpipJ_CPIJ007125, CpipJ_CPIJ007230.
- 6-Hydroxyhexanoic acid <=> Adipate semialdehyde. 6-Hydroxyhexanoic acid + NADP+ <=> Adipate semialdehyde + NADPH + H+ (R05231, EC 1.1.1.2). Catalysed by alcohol dehydrogenase (NADP+): CpipJ_CPIJ003722.
- 3-Hydroxy-3-(4-methylpent-3-en-1-yl)glutaryl-CoA <=> 7-Methyl-3-oxo-6-octenoyl-CoA. 3-Hydroxy-3-(4-methylpent-3-en-1-yl)glutaryl-CoA <=> 7-Methyl-3-oxo-6-octenoyl-CoA + Acetate (R08090, EC 4.1.3.4). Catalysed by hydroxymethylglutaryl-CoA lyase: CpipJ_CPIJ001976.
- 3-Hydroxy-5-methylhex-4-enoyl-CoA <=> 5-Methyl-3-oxo-4-hexenoyl-CoA. 3-Hydroxy-5-methylhex-4-enoyl-CoA + NAD+ <=> 5-Methyl-3-oxo-4-hexenoyl-CoA + NADH + H+ (R08094, EC 1.1.1.35). Catalysed by 3-hydroxyacyl-CoA dehydrogenase: CpipJ_CPIJ006478, CpipJ_CPIJ006479, CpipJ_CPIJ016777, CpipJ_CPIJ016778.
- O-Phospho-L-serine <=> 3-Phosphonooxypyruvate. O-Phospho-L-serine + 2-Oxoglutarate <=> 3-Phosphonooxypyruvate + L-Glutamate (R04173, EC 2.6.1.52). Catalysed by phosphoserine aminotransferase: CpipJ_CPIJ008287.
- Chloroacetaldehyde <=> Chloroacetic acid. Chloroacetaldehyde + NAD+ + H2O <=> Chloroacetic acid + NADH + H+ (R05286, EC 1.2.1.3). Catalysed by aldehyde dehydrogenase (NAD+): CpipJ_CPIJ003432, CpipJ_CPIJ007198, CpipJ_CPIJ014581.
- trans-3-Chloro-2-propene-1-ol <=> trans-3-Chloroallyl aldehyde. trans-3-Chloro-2-propene-1-ol + NAD+ <=> trans-3-Chloroallyl aldehyde + NADH + H+ (R05233, EC 1.1.1.1). Catalysed by S-(hydroxymethyl)glutathione dehydrogenase / alcohol dehydrogenase: CpipJ_CPIJ008783.
- trans-3-Chloroallyl aldehyde <=> trans-3-Chloroacrylic acid. trans-3-Chloroallyl aldehyde + H2O <=> trans-3-Chloroacrylic acid + 2 H+ (R05237, EC 1.2.1.3). Catalysed by aldehyde dehydrogenase (NAD+): CpipJ_CPIJ003432, CpipJ_CPIJ007198, CpipJ_CPIJ014581.
- cis-3-Chloro-2-propene-1-ol <=> cis-3-Chloroallyl aldehyde. cis-3-Chloro-2-propene-1-ol + NAD+ <=> cis-3-Chloroallyl aldehyde + NADH + H+ (R05234, EC 1.1.1.1). Catalysed by S-(hydroxymethyl)glutathione dehydrogenase / alcohol dehydrogenase: CpipJ_CPIJ008783.
- cis-3-Chloroallyl aldehyde <=> cis-3-Chloroacrylic acid. cis-3-Chloroallyl aldehyde + H2O <=> cis-3-Chloroacrylic acid + 2 H+ (R05238, EC 1.2.1.3). Catalysed by aldehyde dehydrogenase (NAD+): CpipJ_CPIJ003432, CpipJ_CPIJ007198, CpipJ_CPIJ014581.
- Phenylacetaldehyde <=> Phenylacetic acid. Phenylacetaldehyde + NAD+ + H2O <=> Phenylacetic acid + NADH + H+ (R02536, EC 1.2.1.5). Catalysed by aldehyde dehydrogenase (NAD(P)+): CpipJ_CPIJ002285, CpipJ_CPIJ002286.
- Phenylacetaldehyde <=> Phenylacetic acid. Phenylacetaldehyde + NADP+ + H2O <=> Phenylacetic acid + NADPH + H+ (R02537, EC 1.2.1.5). Catalysed by aldehyde dehydrogenase (NAD(P)+): CpipJ_CPIJ002285, CpipJ_CPIJ002286.
- 1-Hydroxymethylnaphthalene <=> 1-Naphthaldehyde. 1-Hydroxymethylnaphthalene + NAD+ <=> 1-Naphthaldehyde + NADH + H+ (R06917, EC 1.1.1.1). Catalysed by S-(hydroxymethyl)glutathione dehydrogenase / alcohol dehydrogenase: CpipJ_CPIJ008783.
- (2-Naphthyl)methanol <=> 2-Naphthaldehyde. (2-Naphthyl)methanol + NAD+ <=> 2-Naphthaldehyde + NADH + H+ (R06927, EC 1.1.1.1). Catalysed by S-(hydroxymethyl)glutathione dehydrogenase / alcohol dehydrogenase: CpipJ_CPIJ008783.
- L-Fuconate <=> 2-Dehydro-3-deoxy-L-fuconate. L-Fuconate <=> 2-Dehydro-3-deoxy-L-fuconate + H2O (R03688, EC 4.2.1.68). Catalysed by L-fuconate dehydratase: CpipJ_CPIJ013600.

Other genes on the map:
- CpipJ_CPIJ004847: alpha methylacyl-coa racemase [K01796; EC 5.1.99.4]

Modules complete in this genome:
- Pentose phosphate pathway, non-oxidative phase, fructose-6P => ribose-5P (M00007)
